One subsystem of Model Exported from COBRA Toolbox (emilpaulitz/PCM), a genome-scale metabolic model of an organism or community that the file does not name: 4 reactions and 13 genes.

1. L-Leucine:2-oxoglutarate aminotransferase, EC 2.6.1.42
   alpha-Ketoglutarate, 2-Oxoglutarate + L-Leucine <-> Glutamate + 4-Methyl-2-oxopentanoate  (chloroplast)

2. 4-methyl-2-oxopentanoate:NAD+ oxidoreductase (CoA-mehtylpropanoylating), EC 1.2.1.25
   NAD+ + CoA + 4-Methyl-2-oxopentanoate -> NADH + CO2, carbon dioxide + 3-Methylbutanoyl-CoA  (chloroplast)
   Genes: Potri.T029700 or Potri.010G011300 or Potri.005G185400 or Potri.008G219650 or Potri.008G219700 or Potri.005G064000 or Potri.008G100800
   Note: Evidence and GPR from Uniprot or BRENDA

3. (S)-3-hydroxy-3-methylglutaryl-CoA hydro-lyase (trans-3-methylglutaconyl-CoA-forming), EC 4.2.1.18
   (S)-3-Hydroxy-3-methylglutaryl-CoA -> H2O, water + 3-Methylglutaconyl-CoA  (chloroplast)
   Genes: Potri.001G153300 or Potri.003G080800
   Note: Evidence and GPR from Uniprot or BRENDA

4. (S)-3-hydroxy-3-methylglutaryl-CoA acetoacetate-lyase (acetyl-CoA-forming), EC 4.1.3.4
   (S)-3-Hydroxy-3-methylglutaryl-CoA -> [FA0705] CoA 2:0 [Acetyl coenzyme A] + 4 H+, proton + Acetoacetate  (chloroplast)
   Genes: Potri.001G274100 or Potri.009G068600 or Potri.006G036800 or Potri.016G035100
   Note: Evidence and GPR from Uniprot or BRENDA

Genes: Potri.001G153300, Potri.003G080800, Potri.001G274100, Potri.009G068600, Potri.006G036800, Potri.016G035100, Potri.T029700, Potri.010G011300, Potri.005G185400, Potri.008G219650, Potri.008G219700, Potri.005G064000, Potri.008G100800

Subsystem: MetaCyc:L-leucine degradation I